One subsystem of 16bestgem Thalassiosira pseudonana, a genome-scale metabolic model of Thalassiosira pseudonana: 3 reactions and 10 genes.

- L-aspartate 4-semialdehyde + phosphate + NADP+ <-> L-aspartyl-4-phosphate + NADPH + H+ in the cytosol. aspartate-semialdehyde dehydrogenase, encoded by THAPSDRAFT_32577.
- L-aspartate + ATP -> L-aspartyl-4-phosphate + ADP in the cytosol. bifunctional aspartokinase/homoserine dehydrogenase, encoded by (THAPSDRAFT_269371) or (THAPSDRAFT_5630) or (THAPSDRAFT_bd1023) or (THAPSDRAFT_40655 and THAPSDRAFT_29144) or (THAPS_29008).
- pyruvate + L-aspartate 4-semialdehyde -> (2S,4S)-4-hydroxy-2,3,4,5-tetrahydrodipicolinate + H2O + H+ in the cytosol. dihydrodipicolinate synthase, encoded by (THAPSDRAFT_1771 and THAPSDRAFT_32140) or (THAPSDRAFT_24928).

Subsystem: dipicolinate biosynthesis